Path2Models BMID000000140813: Glycerolipid metabolism
Organism: Thermotoga thermarum DSM 5069
7 reactions and 12 genes.
The model assigns no subsystems; reactions are grouped by the KEGG pathway of their KEGG reaction, so a group may be only a fragment of its pathway. Arrows are two-way because the pipeline did not curate directions.

- 3-[alpha-D-galactosyl-(1->6)-beta-D-galactosyl]-1,2-diacyl-sn-glycerol + H2O <-> D-galactopyranose + 1,2-diacyl-3-beta-D-galactosyl-sn-glycerol in the intracellular. Digalactosyl-diacylglycerol galactohydrolase (EC 3.2.1.22), encoded by Theth_0146 or Theth_1439 or Theth_1600.
- a 1,2-diacylglycerol-3-phosphate + CoA <-> 1-acyl-sn-glycerol 3-phosphate + acyl-CoA in the intracellular. acyl-CoA:1-acyl-sn-glycerol-3-phosphate 2-O-acyltransferase (EC 2.3.1.51), encoded by Theth_1748 or MetaCyc_GHXV_1782_MONOMER.
- CoA + 1-acyl-sn-glycerol 3-phosphate <-> acyl-CoA + sn-glycerol 3-phosphate(2-) in the intracellular. acyl-CoA:sn-glycerol-3-phosphate 1-O-acyltransferase (EC 2.3.1.15), encoded by Theth_0032 or Theth_0323 or MetaCyc_GHXV_327_MONOMER.
- H(+) + sn-glycerol 3-phosphate(2-) + ADP <-> ATP + alditol in the intracellular. ATP:glycerol 3-phosphotransferase (EC 2.7.1.30), encoded by Theth_0993 or MetaCyc_GHXV_1016_MONOMER.
- H2O + sn-glycerol 3-phosphate(2-) <-> alditol + phosphate in the intracellular. sn-glycerol-3-phosphate phosphohydrolase (EC 3.1.3.21), encoded by Theth_0993.
- H(+) + a 1,2-diacylglycerol-3-phosphate + ADP <-> ATP + 1,2-diacyl-sn-glycerol in the intracellular. ATP:1,2-diacylglycerol 3-phosphotransferase (EC 2.7.1.107), encoded by Theth_0927 or MetaCyc_GHXV_950_MONOMER.
- 1,2-diacyl-sn-glycerol + phosphate <-> a 1,2-diacylglycerol-3-phosphate + H2O in the intracellular. 1,2-diacyl-sn-glycerol 3-phosphate phosphohydrolase (EC 3.1.3.4, 3.1.3.81), encoded by Theth_0927.

Genes: Theth_1748, MetaCyc_GHXV_1782_MONOMER, Theth_0032, Theth_0323, MetaCyc_GHXV_327_MONOMER, Theth_0993, MetaCyc_GHXV_1016_MONOMER, Theth_0146, Theth_1439, Theth_1600, Theth_0927, MetaCyc_GHXV_950_MONOMER